A KEGG organism pathway
Organism: Geobacillus sp. WCH70 (Prokaryotes > Bacteria > Bacilli > Geobacillus)
Genes are placed on KEGG's reference pathway by orthology. The organism may not use every step.

## Reaction sequence 1
(1) Chorismate <=> Isochorismate (R01717, EC 5.4.4.2). Catalysed by menaquinone-specific isochorismate synthase: GWCH70_2800.
(2) Isochorismate => 2-Succinyl-5-enolpyruvyl-6-hydroxy-3-cyclohexene-1-carboxylate. Isochorismate + 2-Oxoglutarate <=> 2-Succinyl-5-enolpyruvyl-6-hydroxy-3-cyclohexene-1-carboxylate + CO2 (R08165, EC 2.2.1.9). Catalysed by 2-succinyl-5-enolpyruvyl-6-hydroxy-3-cyclohexene-1-carboxylate synthase: GWCH70_2799.
(3) 2-Succinyl-5-enolpyruvyl-6-hydroxy-3-cyclohexene-1-carboxylate => (1R,6R)-6-Hydroxy-2-succinylcyclohexa-2,4-diene-1-carboxylate. 2-Succinyl-5-enolpyruvyl-6-hydroxy-3-cyclohexene-1-carboxylate <=> (1R,6R)-6-Hydroxy-2-succinylcyclohexa-2,4-diene-1-carboxylate + Pyruvate (R08166, EC 4.2.99.20). Catalysed by 2-succinyl-6-hydroxy-2,4-cyclohexadiene-1-carboxylate synthase: GWCH70_2798.
(4) (1R,6R)-6-Hydroxy-2-succinylcyclohexa-2,4-diene-1-carboxylate => 2-Succinylbenzoate. 2-Succinylbenzoate + H2O <=> (1R,6R)-6-Hydroxy-2-succinylcyclohexa-2,4-diene-1-carboxylate (R04031, EC 4.2.1.113). Catalysed by o-succinylbenzoate synthase: GWCH70_0826.
(5) 2-Succinylbenzoate => 2-Succinylbenzoyl-CoA. ATP + 2-Succinylbenzoate + CoA <=> AMP + Diphosphate + 2-Succinylbenzoyl-CoA (R04030, EC 6.2.1.26). Catalysed by o-succinylbenzoate---CoA ligase: GWCH70_2796.
(6) 2-Succinylbenzoyl-CoA <=> 1,4-Dihydroxy-2-naphthoyl-CoA. 2-Succinylbenzoyl-CoA <=> 1,4-Dihydroxy-2-naphthoyl-CoA + H2O (R07263, EC 4.1.3.36). Catalysed by naphthoate synthase: GWCH70_2797.
(7) 1,4-Dihydroxy-2-naphthoyl-CoA => 1,4-Dihydroxy-2-naphthoate. 1,4-Dihydroxy-2-naphthoyl-CoA + H2O <=> 1,4-Dihydroxy-2-naphthoate + CoA (R07262, EC 3.1.2.28). Catalysed by 1,4-dihydroxy-2-naphthoyl-CoA hydrolase: GWCH70_1884.
(8) 1,4-Dihydroxy-2-naphthoate + all-trans-Polyprenyl diphosphate => Demethylmenaquinol. all-trans-Polyprenyl diphosphate + 1,4-Dihydroxy-2-naphthoate <=> Demethylmenaquinol + Diphosphate + CO2 (R10757, EC 2.5.1.74). Catalysed by 1,4-dihydroxy-2-naphthoate polyprenyltransferase: GWCH70_2802.
(9) Demethylmenaquinol => Menaquinol. Demethylmenaquinol + S-Adenosyl-L-methionine <=> Menaquinol + S-Adenosyl-L-homocysteine (R09736, EC 2.1.1.163). Catalysed by demethylmenaquinone methyltransferase / 2-methoxy-6-polyprenyl-1,4-benzoquinol methylase: GWCH70_2150.

## Further reactions
2-Methoxy-6-all-trans-polyprenyl-1,4-benzoquinol => 5-Methoxy-2-methyl-3-(all-trans-polyprenyl)benzene-1,4-diol. S-Adenosyl-L-methionine + 2-Methoxy-6-all-trans-polyprenyl-1,4-benzoquinol <=> S-Adenosyl-L-homocysteine + 5-Methoxy-2-methyl-3-(all-trans-polyprenyl)benzene-1,4-diol (R09737, EC 2.1.1.201). Catalysed by demethylmenaquinone methyltransferase / 2-methoxy-6-polyprenyl-1,4-benzoquinol methylase: GWCH70_2150.
Phylloquinone => Phylloquinol. Phylloquinone + NADH + H+ <=> Phylloquinol + NAD+ (R03816, EC 1.6.5.2). Catalysed by NAD(P)H dehydrogenase (quinone): GWCH70_0518.
Menaquinone => Menaquinol. Menaquinone + H+ + NADH <=> Menaquinol + NAD+ (R02964, EC 1.6.5.2). Catalysed by NAD(P)H dehydrogenase (quinone): GWCH70_0518.
2-Polyprenyl-6-methoxy-1,4-benzoquinone + S-Adenosyl-L-methionine <=> 2-Polyprenyl-3-methyl-6-methoxy-1,4-benzoquinone + S-Adenosyl-L-homocysteine (R08774). Catalysed by demethylmenaquinone methyltransferase / 2-methoxy-6-polyprenyl-1,4-benzoquinol methylase: GWCH70_2150.

## Compounds on the reference map, across all species
L-Tyrosine; 4-Hydroxybenzoate; p-Coumaroyl-CoA; Chorismate; Geranyl diphosphate; Geranylgeranyl diphosphate; Ubiquinol; trans-Cinnamate; Homogentisate; 4-Coumarate; Menaquinone; Isochorismate; 3-(4-Hydroxyphenyl)pyruvate; Phylloquinone; alpha-Tocopherol; gamma-Tocopherol; 2-Succinylbenzoate; 4-Hydroxybenzoyl-CoA; 2-Succinylbenzoyl-CoA; Phylloquinol; 1,4-Dihydroxy-2-naphthoate; (R)-3-(4-Hydroxyphenyl)lactate; 4-(beta-D-Glucosyloxy)benzoate; all-trans-Nonaprenyl diphosphate; Phytyl diphosphate; 2-Polyprenylphenol; (1R,6R)-6-Hydroxy-2-succinylcyclohexa-2,4-diene-1-carboxylate; Menaquinol; all-trans-Polyprenyl diphosphate; 4-Hydroxy-3-polyprenylbenzoate; Vitamin K1 epoxide; Spirodilactone; Geranylhydroquinone; 2-Phytyl-1,4-naphthoquinone; delta-Tocopherol; beta-Tocopherol; alpha-Tocotrienol; beta-Tocotrienol; gamma-Tocotrienol; delta-Tocotrienol; 1,4-Dihydroxy-2-naphthoyl-CoA; 2-Methyl-6-phytylquinol; 2,3-Dimethyl-5-phytylquinol; 2-Succinyl-5-enolpyruvyl-6-hydroxy-3-cyclohexene-1-carboxylate; Plastoquinol-9; Futalosine; Dehypoxanthine futalosine; Cyclic dehypoxanthine futalosine; 1,4-Dihydroxy-6-naphthoate; Shikonin; 2-Polyprenyl-6-hydroxyphenol; 2-Polyprenyl-6-methoxyphenol; 3,4-Dihydroxy-5-polyprenylbenzoate; 3-Methoxy-4-hydroxy-5-polyprenylbenzoate; 2-Methyl-6-solanyl-1,4-benzoquinol; Geranyl-hydroxybenzoate; 3''-Hydroxy-geranylhydroquinone; Deoxyshikonin; Dihydroechinofuran; Dihydroshikonofuran; Demethylmenaquinol; 2-Methoxy-6-all-trans-polyprenyl-1,4-benzoquinol; 5-Methoxy-2-methyl-3-(all-trans-polyprenyl)benzene-1,4-diol; 2,3-Epoxymenaquinone; 6-Geranylgeranyl-2-methylbenzene-1,4-diol; 6-Geranylgeranyl-2,3-dimethylbenzene-1,4-diol; 3-[(1-Carboxyvinyl)oxy]benzoate; 6-Amino-6-deoxyfutalosine; Demethylphylloquinol; 3-Demethylubiquinol; 2-Carboxy-1,4-naphthoquinone

This pathway is Ubiquinone and other terpenoid-quinone biosynthesis - Geobacillus sp. WCH70.
KEGG pathway gwc00130
Class: Metabolism > Metabolism of cofactors and vitamins

Ubiquinone (UQ), also called coenzyme Q, and plastoquinone (PQ) are electron carriers in oxidative phosphorylation and photosynthesis, respectively. The quinoid nucleus of ubiquinone is derived from the shikimate pathway; 4-hydroxybenzoate is directly formed from chorismate in bacteria, while it can be formed from either chorismate or tyrosine in yeast. The following biosynthesis of terpenoid moiety involves reactions of prenylation, decarboxylation, and three hydroxylations alternating with three methylations. The order of these reactions are somewhat different between bacteria and yeast. Phylloquinone (vitamin K1), menaquinone (vitamin K2), and tocopherol (vitamin E) are fat-soluble vitamins. Phylloquinone is a compound present in all photosynthetic plants serving as a cofactor for photosystem I-mediated electron transport. Menaquinone is an obligatory component of the electron-transfer pathway in bacteria.

## Modules complete in this genome
Menaquinone biosynthesis, chorismate (+ polyprenyl-PP) => menaquinol (M00116)

## Related pathways
Oxidative phosphorylation; Phenylalanine, tyrosine and tryptophan biosynthesis; Terpenoid backbone biosynthesis
